Pentose phosphate pathway in Prevotella aurantiaca JCM 15754
Subsystem of EMBL GEMs Prevotella aurantiaca JCM 15754, a genome-scale metabolic model of Prevotella aurantiaca JCM 15754. It holds 6 reactions and 4 genes.
The model file names no subsystems; reactions are grouped by the subsystem or pathway that their identifiers have in BiGG, VMH, KEGG or MetaCyc, so a group may be only a fragment of its pathway.

reaction | equation | compartment | EC | gene rule | PMID
Glucose 6 phosphate isomerase | D-Glucose 6-phosphate <-> Beta D glucose 6 phosphate | cytosol | 5.3.1.9 | WP_025000760.1 | -
Ribose-5-phosphate isomerase | Alpha-D-Ribose 5-phosphate <-> D-Ribulose 5-phosphate | cytosol | 5.3.1.6 | HXN26_RS07630 [WP_024999990_1] | -
Ribulose 5-phosphate 3-epimerase | D-Ribulose 5-phosphate <-> D-Xylulose 5-phosphate | cytosol | 5.1.3.1 | WP_025001135.1 | -
Transketolase | Alpha-D-Ribose 5-phosphate + D-Xylulose 5-phosphate <-> Glyceraldehyde 3-phosphate + Sedoheptulose 7-phosphate | cytosol | 2.2.1.1 | WP_024999991.1 | -
Transaldolase | Glyceraldehyde 3-phosphate + Sedoheptulose 7-phosphate <-> D-Erythrose 4-phosphate + D-Fructose 6-phosphate | cytosol | 2.2.1.2 | - | -
Transketolase | D-Erythrose 4-phosphate + D-Xylulose 5-phosphate <-> D-Fructose 6-phosphate + Glyceraldehyde 3-phosphate | cytosol | 2.2.1.1 | WP_024999991.1 | -